De Novo Triacylglycerol Biosynthesis TG(15:0/24:1(15Z)/20:5(5Z,8Z,11Z,14Z,17Z)) (PW134104)

Organism: Mus musculus
Category: Metabolic
Propagated by homology from PW018176

Description
A triglyceride (TG, triacylglycerol, TAG, or triacylglyceride) is an ester derived from glycerol and three fatty acids. Triglycerides are the main constituents of body fat in humans and other animals, as well as vegetable fat. They are also present in the blood to enable the bidirectional transference of adipose fat and blood glucose from the liver, and are a major component of human skin oils. (Wikipedia) De novo biosynthesis of triglycerides is also known as the phosphatidic acid pathway, and it is mainly associated with the liver and adipose tissue. All membrane-localized enzymes are coloured dark green in the image. First, dihydroxyacetone phosphate (or glycerone phosphate) from glycolysis is used by the cytosolic enzyme glycerol-3-phosphate dehydrogenase [NAD(+)] to synthesize sn-glycerol 3-phosphate. Second, the mitochondrial outer membrane enzyme glycerol-3-phosphate acyltransferase esterifies an acyl-group to the sn-1 position of sn-glycerol 3-phosphate to form 1-acyl-sn-glycerol 3-phosphate (lysophosphatidic acid or LPA). The next three steps are localized to the endoplasmic reticulum membrane. The enzyme 1-acyl-sn-glycerol-3-phosphate acyltransferase converts LPA into phosphatidic acid (1,2-diacyl-sn-glycerol 3-phosphate) by esterifying an acyl-group to the sn-2 position of the glycerol backbone. Next, magnesium-dependent phosphatidate phosphatase catalyzes the conversion of phosphatidic acid into diacylglycerol. Last, the enzyme diacylglycerol O-acyltransferase synthesizes triacylglycerol from diacylglycerol and a fatty acyl-CoA.

Reactions among these elements
1. Dihydroxyacetone phosphate + NADH => Glycerol 3-phosphate + NAD; catalyst: Glycerol-3-phosphate dehydrogenase [NAD(+)], cytoplasmic (Gpd1)
2. Pentadecanoyl-CoA + Glycerol 3-phosphate => Coenzyme A + LysoPA(15:0/0:0); catalyst: Glycerol-3-phosphate acyltransferase (Gpam), glycerol-3-phosphate acyltransferase
3. LysoPA(15:0/0:0) + Nervonoyl-CoA => Coenzyme A + PA(15:0/24:1(15Z)); catalyst: 1-Acyl-sn-glycerol-3-phosphate acyltransferase (Agpat2)
4. PA(15:0/24:1(15Z)) + Water => DG(15:0/24:1(15Z)/0:0) + Phosphate; catalyst: Phosphatidate phosphatase (Lpin1)
5. DG(15:0/24:1(15Z)/0:0) + Eicosapentaenoyl-CoA => TG(15:0/24:1(15Z)/20:5(5Z,8Z,11Z,14Z,17Z)) + Coenzyme A; catalyst: Diacylglycerol O-acyltransferase

Proteins
Glycerol-3-phosphate dehydrogenase [NAD(+)], cytoplasmic (Gpd1, P13707)

Metabolites
Coenzyme A; DG(15:0/24:1(15Z)/0:0); Dihydroxyacetone phosphate; Eicosapentaenoyl-CoA; Glycerol 3-phosphate; Hydrogen Ion; LysoPA(15:0/0:0); NAD; NADH; Nervonoyl-CoA; PA(15:0/24:1(15Z)); Pentadecanoyl-CoA; Phosphate; TG(15:0/24:1(15Z)/20:5(5Z,8Z,11Z,14Z,17Z)); Water